acetoacetate degradation (to acetyl CoA) in an organism or community that the file does not name
Subsystem of GCA_029023785.1 (dienerlab/2026_strain_course), a genome-scale metabolic model of an organism or community that the file does not name. It holds 20 reactions and 1 gene.

reaction | equation | compartment | EC | gene rule | PMID
Succinyl-CoA:acetyl-CoA C-acyltransferase | CoA + 3-Oxoadipyl-CoA → Acetyl-CoA + Succinyl-CoA | cytosol | 2.3.1.16, 2.3.1.9 | CP118955_1_1578 | -
Acetyl-CoA:acetyl-CoA C-acetyltransferase | 2 Acetyl-CoA ⇌ CoA + Acetoacetyl-CoA | cytosol | 2.3.1.16, 2.3.1.9 | CP118955_1_1578 | -
acetyl-CoA:propanoyl-CoA 2-C-acetyltransferase | Acetyl-CoA + Propionyl-CoA ⇌ CoA + 2-Methylacetoacetyl-CoA | cytosol | 2.3.1.16, 2.3.1.9 | CP118955_1_1578 | -
butanoyl-CoA:acetyl-CoA C-butanoyltransferase | Acetyl-CoA + Butyryl-CoA ⇌ CoA + 3-Oxohexanoyl-CoA | cytosol | 2.3.1.16, 2.3.1.9 | CP118955_1_1578 | -
Octanoyl-CoA:acetyl-CoA C-acyltransferase | Acetyl-CoA + Octanoyl-CoA ⇌ CoA + 3-Oxodecanoyl-CoA | cytosol | 2.3.1.16, 2.3.1.9 | CP118955_1_1578 | -
myristoyl-CoA:acetylCoA C-myristoyltransferase | Acetyl-CoA + Myristoyl-CoA ⇌ CoA + 3-Oxopalmitoyl-CoA | cytosol | 2.3.1.16, 2.3.1.9 | CP118955_1_1578 | -
Decanoyl-CoA:acetyl-CoA C-acyltransferase | Acetyl-CoA + Decanoyl-CoA ⇌ CoA + 3-Oxododecanoyl-CoA | cytosol | 2.3.1.16, 2.3.1.9 | CP118955_1_1578 | -
Hexanoyl-CoA:acetyl-CoA C-acyltransferase | Acetyl-CoA + Hexanoyl-CoA ⇌ CoA + 3-Oxooctanoyl-CoA | cytosol | 2.3.1.16, 2.3.1.9 | CP118955_1_1578 | -
rxn03796 | CoA + Benzoyl acetyl-CoA ⇌ H+ + Acetyl-CoA + Benzoyl-CoA | cytosol | 2.3.1.16, 2.3.1.9 | CP118955_1_1578 | -
Acyl-CoA:acetyl-CoA C-acyltransferase | Acetyl-CoA + Acyl-CoA ⇌ CoA + 3-Oxoacyl-CoA | cytosol | 2.3.1.16, 2.3.1.9 | CP118955_1_1578 | -
Lauroyl-CoA:acetyl-CoA C-acyltransferase | Acetyl-CoA + Lauroyl-CoA ⇌ CoA + 3-Oxotetradecanoyl-CoA | cytosol | 2.3.1.16, 2.3.1.9 | CP118955_1_1578 | -
rxn07681 | Acetyl-CoA + OPC6-CoA ⇌ CoA + 3-Oxo-OPC8-CoA | cytosol | 2.3.1.16, 2.3.1.9 | CP118955_1_1578 | -
rxn07685 | Acetyl-CoA + OPC4-CoA ⇌ CoA + 3-Oxo-OPC6-CoA | cytosol | 2.3.1.16, 2.3.1.9 | CP118955_1_1578 | -
rxn07689 | Acetyl-CoA + (+)-7-Isojasmonic acid CoA ⇌ CoA + 3-Oxo-OPC4-CoA | cytosol | 2.3.1.16, 2.3.1.9 | CP118955_1_1578 | -
rxn07727 | Acetyl-CoA + (4Z,7Z,10Z,13Z,16Z,19Z)-Docosahexaenoyl-CoA ⇌ CoA + (6Z,9Z,12Z,15Z,18Z,21Z)-3-Oxotetracosahexa-6,9,12,15,18,21-enoyl-CoA | cytosol | 2.3.1.16, 2.3.1.9 | CP118955_1_1578 | -
rxn07743 | Acetyl-CoA + (4Z,7Z,10Z,13Z,16Z)-Docosapentaenoyl-CoA ⇌ CoA + (6Z,9Z,12Z,15Z,18Z)-3-Oxotetracosapenta-6,9,12,15,18-enoyl-CoA | cytosol | 2.3.1.16, 2.3.1.9 | CP118955_1_1578 | -
7-methyl-3-oxo-6-octenoyl-CoA:acetyl-CoA C-acyltransferase | CoA + 7-Methyl-3-oxo-6-octenoyl-CoA ⇌ Acetyl-CoA + 5-Methylhex-4-enoyl-CoA | cytosol | 2.3.1.16, 2.3.1.9 | CP118955_1_1578 | -
3-methylcrotonyl-CoA:acetyl-CoA C-acyltransferase | CoA + 5-Methyl-3-oxo-4-hexenoyl-CoA ⇌ H+ + Acetyl-CoA + Dimethylacryloyl-CoA | cytosol | 2.3.1.16, 2.3.1.9 | CP118955_1_1578 | -
acetyl-CoA C-acyltransferase, putative / 3-ketoacyl-CoA thiolase, putative | CoA + 3alpha,7alpha-Dihydroxy-5beta-24-oxocholestanoyl-CoA → Propionyl-CoA + Chenodeoxyglycocholoyl-CoA | cytosol | 2.3.1.16, 2.3.1.9 | CP118955_1_1578 | -
3-ketoacyl-CoA thiolase | CoA + 3-Oxostearoyl-CoA → H+ + Acetyl-CoA + Palmitoyl-CoA | cytosol | 2.3.1.16, 2.3.1.9 | CP118955_1_1578 | -